Vitamin B6 metabolism in an organism or community that the file does not name
Subsystem of gapfilled_cpd00220_c0 (C-CoMP-STC/GEM-mit1002), a genome-scale metabolic model of an organism or community that the file does not name. It holds 8 reactions and 8 genes.
The model file names no subsystems; reactions are grouped by the subsystem or pathway that their identifiers have in BiGG, VMH, KEGG or MetaCyc, so a group may be only a fragment of its pathway.

- 1-deoxy-D-xylulose5-phosphate + 3-Amino-2-oxopropyl phosphate → 2 H2O + Phosphate + H+ + Pyridoxine phosphate in the cytosol. pyridoxine 5'-phosphate synthase (EC 2.6.99.2), encoded by 771.
- O2 + Pyridoxine phosphate → Pyridoxal phosphate + H2O2 in the cytosol. Pyridoxine 5-phosphate:oxygen oxidoreductase (deaminating) (EC 1.4.3.5), encoded by 1672 or 2621.
- H2O + NAD + D-Erythrose4-phosphate → NADH + 2 H+ + 4-Phosphoerythronate in the cytosol. D-erythrose 4-phosphate:NAD+ oxidoreductase (EC 1.2.1.72), encoded by 840.
- NAD + 4-Phosphoerythronate ⇌ NADH + H+ + 2-Oxo-3-hydroxy-4-phosphobutanoate in the cytosol. 4-phospho-D-erythronate:NAD+ 2-oxidoreductase (EC 1.1.1.290), encoded by 2447.
- 2-Oxoglutarate + 4-(Phosphonooxy)-threonine ⇌ L-Glutamate + 2-Oxo-3-hydroxy-4-phosphobutanoate in the cytosol. O-Phospho-4-hydroxy-L-threonine:2-oxoglutarate aminotransferase (EC 2.6.1.52), encoded by 2107.
- H2O + O2 + Pyridoxamine phosphate → NH3 + Pyridoxal phosphate + H2O2 in the cytosol. Pyridoxamine-5'-phosphate:oxygen oxidoreductase (deaminating) (EC 1.4.3.5), encoded by 1672 or 2621.
- NAD + 4-(Phosphonooxy)-threonine ⇌ NADH + H+ + 2-Amino-3-oxo-4-phosphonooxybutyrate in the cytosol. NAD-dependent threonine 4-phosphate dehydrogenase (EC 1.1.1.262), encoded by 762.
- H2O + 4-(Phosphonooxy)-threonine → Phosphate + 4-Hydroxy-L-threonine in the cytosol. O-Phospho-4-hydroxy-L-threonine phospho-lyase (adding water) (EC 4.2.3.1), encoded by 2980.

Genes: 771, 840, 1672, 2621, 762, 2447, 2980, 2107